AGORA2 Acinetobacter calcoaceticus NIPH 13: Vitamin A metabolism
Organism: Acinetobacter calcoaceticus NIPH 13
6 reactions and 12 genes.

- NAD+ + All-trans-Retinol ⇌ H+ + NADH + All-trans-Retinal in the cytosol. Retinol Dehydrogenase (All-Trans) (EC 1.1.1.1, 1.1.1.105), encoded by F997_RS15165 or F997_RS16980 or F997_RS15440 or DY143_RS12905 or WP_003654280.1 or F997_RS13710 or F997_RS03885 or F997_RS01510.
- H2O + NAD+ + All-trans-Retinal → 2 H+ + NADH + all-trans-retinoate in the cytosol. Retinal Dehydrogenase (EC 1.2.1.36), encoded by F997_RS14155.
- All-trans-Retinol ⇌ 11-cis-retinol in the cytosol. Retinol Isomerase (11-Cis) (EC 5.2.1.7), encoded by WP_004640849.1.
- Palmitoyl-CoA (n-C16:0CoA) + 11-cis-retinol ⇌ 11-Cis-Retinyl-Palmitate + CoA in the cytosol. Long-Chain-Alcohol O-Fatty-Acyltransferase (EC 2.3.1.75, 2.3.1.76, 2.3.1.135), encoded by F997_RS06620 or WP_004641083.1.
- Acyl coenzyme A + All-trans-Retinol ⇌ Retinyl Ester + CoA + H+ in the cytosol. Acyl-CoA:retinol O-acyltransferase, encoded by WP_004641083.1 or F997_RS06620.
- 9-cis-Retinal + H2O + NAD+ ⇌ 9-cis-retinoate + 2 H+ + NADH in the cytosol. retinal:NAD+ oxidoreductase, encoded by F997_RS14155.